# 2-Oxocarboxylic acid metabolism - Basfia succiniciproducens
KEGG pathway bsun01210
Organism: Basfia succiniciproducens (Prokaryotes > Bacteria > other Gammaproteobacteria > Basfia)
The steps and any description are KEGG's general ones. This genome's genes are matched to them by orthology.
Class: Pathway map

[Valine/isoleucine biosynthesis, pyruvate => valine / 2-oxobutanoate => isoleucine (module M00019, complete in this genome)]
1. Pyruvate => (S)-2-Acetolactate. (S)-2-Acetolactate + CO2 <=> 2 Pyruvate (R00226, EC 2.2.1.6). Catalysed by acetolactate synthase I/II/III large subunit: A4G13_04220, A4G13_08095; acetolactate synthase I/III small subunit: A4G13_04215; acetolactate synthase II small subunit: A4G13_08090.
2. (S)-2-Acetolactate <=> 3-Hydroxy-3-methyl-2-oxobutanoic acid (R05071, EC 1.1.1.86). Catalysed by ketol-acid reductoisomerase: A4G13_09025.
3. 3-Hydroxy-3-methyl-2-oxobutanoic acid => (R)-2,3-Dihydroxy-3-methylbutanoate. (R)-2,3-Dihydroxy-3-methylbutanoate + NADP+ <=> 3-Hydroxy-3-methyl-2-oxobutanoic acid + NADPH + H+ (R04440, EC 1.1.1.86). Catalysed by ketol-acid reductoisomerase: A4G13_09025.
- Alternative to steps 2-3: (S)-2-Acetolactate => (R)-2,3-Dihydroxy-3-methylbutanoate. (R)-2,3-Dihydroxy-3-methylbutanoate + NADP+ <=> (S)-2-Acetolactate + NADPH + H+ (R04439, EC 1.1.1.86). Catalysed by ketol-acid reductoisomerase: A4G13_09025.
4. (R)-2,3-Dihydroxy-3-methylbutanoate => 3-Methyl-2-oxobutanoic acid. (R)-2,3-Dihydroxy-3-methylbutanoate <=> 3-Methyl-2-oxobutanoic acid + H2O (R04441, EC 4.2.1.9). Catalysed by dihydroxy-acid dehydratase: A4G13_08080.
5. 3-Methyl-2-oxobutanoic acid <=> L-Valine. L-Valine + 2-Oxoglutarate <=> 3-Methyl-2-oxobutanoic acid + L-Glutamate (R01214, EC 2.6.1.42). Catalysed by branched-chain amino acid aminotransferase: A4G13_02250.
6. New starting compound: 2-Oxobutanoate => (S)-2-Aceto-2-hydroxybutanoate. Pyruvate + 2-Oxobutanoate <=> (S)-2-Aceto-2-hydroxybutanoate + CO2 (R08648, EC 2.2.1.6). Catalysed by acetolactate synthase I/II/III large subunit: A4G13_04220, A4G13_08095; acetolactate synthase I/III small subunit: A4G13_04215; acetolactate synthase II small subunit: A4G13_08090.
7. (S)-2-Aceto-2-hydroxybutanoate <=> (R)-3-Hydroxy-3-methyl-2-oxopentanoate (R05069, EC 1.1.1.86). Catalysed by ketol-acid reductoisomerase: A4G13_09025.
8. (R)-3-Hydroxy-3-methyl-2-oxopentanoate => (R)-2,3-Dihydroxy-3-methylpentanoate. (R)-2,3-Dihydroxy-3-methylpentanoate + NADP+ <=> (R)-3-Hydroxy-3-methyl-2-oxopentanoate + NADPH + H+ (R05068, EC 1.1.1.86). Catalysed by ketol-acid reductoisomerase: A4G13_09025.
9. (R)-2,3-Dihydroxy-3-methylpentanoate => (S)-3-Methyl-2-oxopentanoic acid. (R)-2,3-Dihydroxy-3-methylpentanoate <=> (S)-3-Methyl-2-oxopentanoic acid + H2O (R05070, EC 4.2.1.9). Catalysed by dihydroxy-acid dehydratase: A4G13_08080.
10. (S)-3-Methyl-2-oxopentanoic acid <=> L-Isoleucine. L-Isoleucine + 2-Oxoglutarate <=> (S)-3-Methyl-2-oxopentanoic acid + L-Glutamate (R02199, EC 2.6.1.42). Catalysed by branched-chain amino acid aminotransferase: A4G13_02250.

[Citrate cycle, first carbon oxidation, oxaloacetate => 2-oxoglutarate (module M00010, complete in this genome)]
1. Oxaloacetate + Acetyl-CoA => Citrate. Citrate + CoA <=> Acetyl-CoA + H2O + Oxaloacetate (R00351, EC 2.3.3.1). Catalysed by citrate synthase: A4G13_08495.
2. Citrate => Isocitrate. Citrate <=> cis-Aconitate + H2O (R01325, EC 4.2.1.3). Catalysed by aconitate hydratase 2 / 2-methylisocitrate dehydratase: A4G13_08505. Then: Isocitrate <=> cis-Aconitate + H2O (R01900, EC 4.2.1.3). Catalysed by aconitate hydratase 2 / 2-methylisocitrate dehydratase: A4G13_08505. Alternatively: Citrate <=> Isocitrate (R01324, EC 4.2.1.3). Catalysed by aconitate hydratase 2 / 2-methylisocitrate dehydratase: A4G13_08505.
3. Isocitrate => 2-Oxoglutarate. Isocitrate + NADP+ <=> Oxalosuccinate + NADPH + H+ (R01899, EC 1.1.1.42). Catalysed by isocitrate dehydrogenase: A4G13_08500. Then: Oxalosuccinate <=> 2-Oxoglutarate + CO2 (R00268, EC 1.1.1.42). Catalysed by isocitrate dehydrogenase: A4G13_08500. Alternatively: Isocitrate + NADP+ <=> 2-Oxoglutarate + CO2 + NADPH + H+ (R00267, EC 1.1.1.42). Catalysed by isocitrate dehydrogenase: A4G13_08500.

[Ornithine biosynthesis, glutamate => ornithine (module M00028, complete in this genome)]
1. L-Glutamate => N-Acetyl-L-glutamate. Acetyl-CoA + L-Glutamate <=> CoA + N-Acetyl-L-glutamate (R00259, EC 2.3.1.1). Catalysed by amino-acid N-acetyltransferase: A4G13_01585; N-acetylglutamate synthase: A4G13_09925.
2. N-Acetyl-L-glutamate => N-Acetyl-L-glutamate 5-phosphate. ATP + N-Acetyl-L-glutamate <=> ADP + N-Acetyl-L-glutamate 5-phosphate (R02649, EC 2.7.2.8). Catalysed by acetylglutamate kinase: A4G13_09635.
3. N-Acetyl-L-glutamate 5-phosphate => N-Acetyl-L-glutamate 5-semialdehyde. N-Acetyl-L-glutamate 5-semialdehyde + Orthophosphate + NADP+ <=> N-Acetyl-L-glutamate 5-phosphate + NADPH + H+ (R03443, EC 1.2.1.38). Catalysed by N-acetyl-gamma-glutamyl-phosphate reductase: A4G13_09630.
4. N-Acetyl-L-glutamate 5-semialdehyde => N-Acetylornithine. N-Acetylornithine + 2-Oxoglutarate <=> N-Acetyl-L-glutamate 5-semialdehyde + L-Glutamate (R02283, EC 2.6.1.11). Catalysed by acetylornithine/N-succinyldiaminopimelate aminotransferase: A4G13_01705.
5. N-Acetylornithine => L-Ornithine. N-Acetylornithine + H2O <=> Acetate + L-Ornithine (R00669, EC 3.5.1.16). Catalysed by acetylornithine deacetylase: A4G13_09625.

[Leucine biosynthesis, 2-oxoisovalerate => 2-oxoisocaproate (module M00432, complete in this genome)]
1. 3-Methyl-2-oxobutanoic acid + Acetyl-CoA => alpha-Isopropylmalate. alpha-Isopropylmalate + CoA <=> Acetyl-CoA + 3-Methyl-2-oxobutanoic acid + H2O (R01213, EC 2.3.3.13). Catalysed by 2-isopropylmalate synthase: A4G13_00870.
2. alpha-Isopropylmalate => (2R,3S)-3-Isopropylmalate. alpha-Isopropylmalate <=> 2-Isopropylmaleate + H2O (R03968, EC 4.2.1.33). Catalysed by 3-isopropylmalate/(R)-2-methylmalate dehydratase large subunit: A4G13_00860; 3-isopropylmalate/(R)-2-methylmalate dehydratase small subunit: A4G13_00855. Then: (2R,3S)-3-Isopropylmalate <=> 2-Isopropylmaleate + H2O (R04001, EC 4.2.1.33). Catalysed by 3-isopropylmalate/(R)-2-methylmalate dehydratase large subunit: A4G13_00860; 3-isopropylmalate/(R)-2-methylmalate dehydratase small subunit: A4G13_00855.
3. (2R,3S)-3-Isopropylmalate => 4-Methyl-2-oxopentanoate. (2R,3S)-3-Isopropylmalate + NAD+ <=> (2S)-2-Isopropyl-3-oxosuccinate + NADH + H+ (R04426, EC 1.1.1.85). Catalysed by 3-isopropylmalate dehydrogenase: A4G13_00865. Then: 4-Methyl-2-oxopentanoate + CO2 <=> (2S)-2-Isopropyl-3-oxosuccinate (R01652). Non-enzymatic.

[Ectoine biosynthesis, aspartate => ectoine (module M00033, partly present)]
1. L-Aspartate => 4-Phospho-L-aspartate. ATP + L-Aspartate <=> ADP + 4-Phospho-L-aspartate (R00480, EC 2.7.2.4). Catalysed by aspartate kinase: A4G13_05510.
2. 4-Phospho-L-aspartate => L-Aspartate 4-semialdehyde. L-Aspartate 4-semialdehyde + Orthophosphate + NADP+ <=> 4-Phospho-L-aspartate + NADPH + H+ (R02291, EC 1.2.1.11). Catalysed by aspartate-semialdehyde dehydrogenase: A4G13_08855.
3. L-Aspartate 4-semialdehyde => L-2,4-Diaminobutanoate. L-Glutamate + L-Aspartate 4-semialdehyde <=> 2-Oxoglutarate + L-2,4-Diaminobutanoate (R06977, EC 2.6.1.76). Catalysed by diaminobutyrate-2-oxoglutarate transaminase: A4G13_01900.
4. L-2,4-Diaminobutanoate => N(gamma)-Acetyldiaminobutyrate. Reaction R06978. No gene is listed for this step.
5. N(gamma)-Acetyldiaminobutyrate => Ectoine. Reaction R06979. No gene is listed for this step.

[Isoleucine biosynthesis, pyruvate => 2-oxobutanoate (module M00535, partly present)]
1. Pyruvate => (R)-2-Methylmalate. Reaction R07399. No gene is listed for this step.
2. (R)-2-Methylmalate => 2-Methylmaleate. (R)-2-Methylmalate <=> 2-Methylmaleate + H2O (R03896, EC 4.2.1.35). Catalysed by 3-isopropylmalate/(R)-2-methylmalate dehydratase large subunit: A4G13_00860; 3-isopropylmalate/(R)-2-methylmalate dehydratase small subunit: A4G13_00855.
3. 2-Methylmaleate => D-erythro-3-Methylmalate. 2-Methylmaleate + H2O <=> D-erythro-3-Methylmalate (R03898, EC 4.2.1.35). Catalysed by 3-isopropylmalate/(R)-2-methylmalate dehydratase large subunit: A4G13_00860; 3-isopropylmalate/(R)-2-methylmalate dehydratase small subunit: A4G13_00855.
4. D-erythro-3-Methylmalate => 2-Oxobutanoate. 2-Oxobutanoate + CO2 + NADH + H+ <=> D-erythro-3-Methylmalate + NAD+ (R00994, EC 1.1.1.85). Catalysed by 3-isopropylmalate dehydrogenase: A4G13_00865.

[Further reactions]
- 2-Oxoglutarate <=> L-Glutamate. L-Alanine + 2-Oxoglutarate <=> Pyruvate + L-Glutamate (R00258, EC 2.6.1.2). Catalysed by alanine-synthesizing transaminase: A4G13_06620.
- Links 2-Oxoglutarate + L-Phenylalanine and L-Glutamate + Phenylpyruvate. L-Phenylalanine + 2-Oxoglutarate <=> Phenylpyruvate + L-Glutamate (R00694, EC 2.6.1.1). Catalysed by aspartate aminotransferase: A4G13_02930.
- Links 2-Oxoglutarate + L-Tyrosine and L-Glutamate + 3-(4-Hydroxyphenyl)pyruvate. L-Tyrosine + 2-Oxoglutarate <=> 3-(4-Hydroxyphenyl)pyruvate + L-Glutamate (R00734, EC 2.6.1.1). Catalysed by aspartate aminotransferase: A4G13_02930.
- 2-Oxoglutarate => Succinyl-CoA. 2-Oxoglutarate + CoA + NAD+ <=> Succinyl-CoA + CO2 + NADH + H+ (R08549, EC 1.2.1.105). Catalysed by 2-oxoglutarate dehydrogenase E1 component: A4G13_04385; dihydrolipoyl dehydrogenase: A4G13_04285; 2-oxoglutarate dehydrogenase E2 component (dihydrolipoamide succinyltransferase): A4G13_04380.
- 2-Oxoadipate => Glutaryl-CoA. 2-Oxoadipate + CoA + NAD+ <=> Glutaryl-CoA + CO2 + NADH + H+ (R01933, EC 1.2.1.-). Catalysed by dihydrolipoyl dehydrogenase: A4G13_04285; 2-oxoglutarate dehydrogenase E2 component (dihydrolipoamide succinyltransferase): A4G13_04380.
- Pyruvate => Acetyl-CoA. Pyruvate + CoA + NAD+ <=> Acetyl-CoA + CO2 + NADH + H+ (R00209, EC 1.2.1.104). Catalysed by pyruvate dehydrogenase E1 component: A4G13_04295; dihydrolipoyl dehydrogenase: A4G13_04285; pyruvate dehydrogenase E2 component (dihydrolipoyllysine-residue acetyltransferase): aceF (A4G13_04290).
- 3-Methyl-2-oxobutanoic acid => 2-Methylpropanoyl-CoA. 3-Methyl-2-oxobutanoic acid + CoA + NAD+ <=> 2-Methylpropanoyl-CoA + CO2 + NADH + H+ (R01210, EC 1.2.1.25). Catalysed by dihydrolipoyl dehydrogenase: A4G13_04285.
- 2-Oxobutanoate <=> (S)-2-Aminobutanoate. (S)-2-Aminobutanoate + 2-Oxoglutarate <=> 2-Oxobutanoate + L-Glutamate (R10991, EC 2.6.1.42). Catalysed by branched-chain amino acid aminotransferase: A4G13_02250.
- (S)-3-Methyl-2-oxopentanoic acid => (S)-2-Methylbutanoyl-CoA. (S)-3-Methyl-2-oxopentanoic acid + CoA + NAD+ <=> (S)-2-Methylbutanoyl-CoA + CO2 + NADH + H+ (R03171, EC 1.2.1.25). Catalysed by dihydrolipoyl dehydrogenase: A4G13_04285.
- Oxaloacetate <=> L-Aspartate. L-Aspartate + 2-Oxoglutarate <=> Oxaloacetate + L-Glutamate (R00355, EC 2.6.1.1). Catalysed by aspartate aminotransferase: A4G13_02930.
- alpha-Isopropylmalate => (2R,3S)-3-Isopropylmalate. (2R,3S)-3-Isopropylmalate <=> alpha-Isopropylmalate (R10170, EC 4.2.1.33). Catalysed by 3-isopropylmalate/(R)-2-methylmalate dehydratase large subunit: A4G13_00860; 3-isopropylmalate/(R)-2-methylmalate dehydratase small subunit: A4G13_00855.
- (2R,3S)-3-Isopropylmalate => 4-Methyl-2-oxopentanoate. (2R,3S)-3-Isopropylmalate + NAD+ <=> 4-Methyl-2-oxopentanoate + CO2 + NADH + H+ (R10052, EC 1.1.1.85). Catalysed by 3-isopropylmalate dehydrogenase: A4G13_00865.
- 4-Methyl-2-oxopentanoate <=> L-Leucine. L-Leucine + 2-Oxoglutarate <=> 4-Methyl-2-oxopentanoate + L-Glutamate (R01090, EC 2.6.1.42). Catalysed by branched-chain amino acid aminotransferase: A4G13_02250.
- 4-Methyl-2-oxopentanoate => 3-Methylbutanoyl-CoA. 4-Methyl-2-oxopentanoate + CoA + NAD+ <=> 3-Methylbutanoyl-CoA + CO2 + NADH + H+ (R01651, EC 1.2.1.25). Catalysed by dihydrolipoyl dehydrogenase: A4G13_04285.
- 2-(2'-Methylthio)ethylmalic acid <=> 3-(2'-Methylthio)ethylmalic acid (R08620, EC 4.2.1.170). Catalysed by 3-isopropylmalate/(R)-2-methylmalate dehydratase large subunit: A4G13_00860.
- Links 2-Oxo-5-methylthiopentanoic acid and Homomethionine. 2-Oxo-5-methylthiopentanoic acid + L-Amino acid <=> Homomethionine + 2-Oxo acid (R08622, EC 2.6.1.-). Catalysed by branched-chain amino acid aminotransferase: A4G13_02250.
- 2-(3'-Methylthio)propylmalic acid <=> 3-(3'-Methylthio)propylmalic acid (R08624, EC 4.2.1.170). Catalysed by 3-isopropylmalate/(R)-2-methylmalate dehydratase large subunit: A4G13_00860.
- Links 2-Oxo-6-methylthiohexanoic acid and Dihomomethionine. 2-Oxo-6-methylthiohexanoic acid + L-Amino acid <=> Dihomomethionine + 2-Oxo acid (R08626, EC 2.6.1.-). Catalysed by branched-chain amino acid aminotransferase: A4G13_02250.
- 2-(4'-Methylthio)butylmalic acid <=> 3-(4'-Methylthio)butylmalic acid (R08628, EC 4.2.1.170). Catalysed by 3-isopropylmalate/(R)-2-methylmalate dehydratase large subunit: A4G13_00860.
- 2-(5'-Methylthio)pentylmalic acid <=> 3-(5'-Methylthio)pentylmalic acid (R08634, EC 4.2.1.170). Catalysed by 3-isopropylmalate/(R)-2-methylmalate dehydratase large subunit: A4G13_00860.
- 2-(6'-Methylthio)hexylmalic acid <=> 3-(6'-Methylthio)hexylmalic acid (R08641, EC 4.2.1.170). Catalysed by 3-isopropylmalate/(R)-2-methylmalate dehydratase large subunit: A4G13_00860.
- 2-(7'-Methylthio)heptylmalic acid <=> 3-(7'-Methylthio)heptylmalic acid (R08645, EC 4.2.1.170). Catalysed by 3-isopropylmalate/(R)-2-methylmalate dehydratase large subunit: A4G13_00860.

[Modules complete in this genome]
- Valine/isoleucine biosynthesis, pyruvate => valine / 2-oxobutanoate => isoleucine (M00019)
- Ornithine biosynthesis, glutamate => ornithine (M00028)
- Citrate cycle, first carbon oxidation, oxaloacetate => 2-oxoglutarate (M00010)
- Citrate cycle, second carbon oxidation, 2-oxoglutarate => oxaloacetate (M00011)
- Leucine biosynthesis, 2-oxoisovalerate => 2-oxoisocaproate (M00432)
- Pyruvate oxidation, pyruvate => acetyl-CoA (M00307)
